One subsystem of Path2Models BMID000000142397, a genome-scale metabolic model of Listeria monocytogenes SLCC7179: 12 reactions and 12 genes.
The model assigns no subsystems; reactions are grouped by the KEGG pathway of their KEGG reaction, so a group may be only a fragment of its pathway. Arrows are two-way because the pipeline did not curate directions.

- H2O + cis-aconitate(3-) <=> isocitrate(3-) in the intracellular. isocitrate hydro-lyase (cis-aconitate-forming) (EC 4.2.1.3), encoded by LMOSLCC7179_1615.
- H2O + cis-aconitate(3-) <=> citrate in the intracellular. citrate hydro-lyase (cis-aconitate-forming) (EC 4.2.1.3, 4.2.1.4), encoded by LMOSLCC7179_1615.
- H2O + acetyl-CoA(4-) + oxaloacetate <=> H(+) + CoA + citrate in the intracellular. acetyl-CoA:oxaloacetate C-acetyltransferase (thioester-hydrolysing) (EC 2.3.3.1, 2.3.3.3, 4.1.3.7), encoded by LMOSLCC7179_1541.
- CoA + acetoacetyl-CoA(4-) <=> 2 acetyl-CoA(4-) in the intracellular. Acetyl-CoA:acetyl-CoA C-acetyltransferase (EC 2.3.1.16, 2.3.1.9), encoded by LMOSLCC7179_1386.
- H(+) + L-glutamine zwitterion + ADP + phosphate <=> NH4(+) + ATP + L-glutamate in the intracellular. L-Glutamate:ammonia ligase (ADP-forming) (EC 6.3.1.2), encoded by LMOSLCC7179_1269.
- glycine + (6S)-5,6,7,8-tetrahydrofolate + NAD(+) <=> NADH(2-) + CO(2) + NH4(+) + (6R)-5,10-methylenetetrahydrofolate in the intracellular. glycine synthase (EC 1.4.4.2, 1.8.1.4, 2.1.2.10), encoded by LMOSLCC7179_2336 or LMOSLCC7179_1318.
- formate + NAD(+) <=> NADH(2-) + CO(2) in the intracellular. Formate:NAD+ oxidoreductase (EC 1.2.1.2), encoded by LMOSLCC7179_2499.
- (6R)-5,10-methylenetetrahydrofolate + H2O + glycine <=> L-serine + (6S)-5,6,7,8-tetrahydrofolate in the intracellular. 5,10-Methylenetetrahydrofolate:glycine hydroxymethyltransferase (EC 2.1.2.1), encoded by LMOSLCC7179_2451 or LMOSLCC7179_1318.
- L-serine + glyoxylate <=> glycine + 3-hydroxypyruvate in the intracellular. L-Serine:glyoxylate aminotransferase (EC 2.6.1.45), encoded by LMOSLCC7179_2451.
- H(+) + 3-phospho-D-glycerate + ADP <=> D-glycerate + ATP in the intracellular. ATP:(R)-glycerate 3-phosphotransferase (EC 2.7.1.31), encoded by LMOSLCC7179_2708 or LMOSLCC7179_2802.
- pyruvate + glyoxylate <=> 4-hydroxy-2-oxoglutarate(2-) in the intracellular. 4-hydroxy-2-oxoglutarate glyoxylate-lyase (pyruvate-forming) (EC 4.1.1.3, 4.1.2.14, 4.1.3.16), encoded by LMOSLCC7179_1941.
- 2 H2O + dioxygen <=> 2 hydrogen peroxide in the intracellular. hydrogen-peroxide:hydrogen-peroxide oxidoreductase (EC 1.11.1.21, 1.11.1.6), encoded by LMOSLCC7179_2756.

Genes: LMOSLCC7179_1615, LMOSLCC7179_1541, LMOSLCC7179_1386, LMOSLCC7179_1269, LMOSLCC7179_2708, LMOSLCC7179_2802, LMOSLCC7179_2451, LMOSLCC7179_1318, LMOSLCC7179_1941, LMOSLCC7179_2499, LMOSLCC7179_2336, LMOSLCC7179_2756

Subsystem: Glyoxylate and dicarboxylate metabolism